Path2Models BMID000000142393: Benzoate degradation
Organism: Actinoplanes sp. (strain ATCC 31044 / CBS 674.73 / SE50/110)
12 reactions and 18 genes.
The model assigns no subsystems; reactions are grouped by the KEGG pathway of their KEGG reaction, so a group may be only a fragment of its pathway. Arrows are two-way because the pipeline did not curate directions.

- H2O + crotonoyl-CoA(4-) <=> (S)-3-hydroxybutanoyl-CoA(4-) in the intracellular. (S)-3-Hydroxybutanoyl-CoA hydro-lyase (EC 4.2.1.-, 4.2.1.116, 4.2.1.17, 4.2.1.55), encoded by ACPL_2500 or ACPL_4503. KEGG R03026.
- H(+) + acetoacetyl-CoA(4-) + NADPH <=> (S)-3-hydroxybutanoyl-CoA(4-) + NADP(+) in the intracellular. (S)-3-Hydroxybutanoyl-CoA:NADP+ oxidoreductase (EC 1.1.1.157, 1.1.1.35), encoded by ACPL_7436 or ACPL_2500. KEGG R01976.
- H2O + 3,4-dihydroxybenzoate + NADP(+) <=> H(+) + 4-hydroxybenzoate + dioxygen + NADPH in the intracellular. 4-hydroxybenzoate,NADPH:oxygen oxidoreductase (3-hydroxylating) (EC 1.14.13.2, 1.14.13.33), encoded by ACPL_2365. KEGG R01298.
- H2O + 3,4-dihydroxybenzoate + NAD(+) <=> H(+) + NADH(2-) + 4-hydroxybenzoate + dioxygen in the intracellular. 4-hydroxybenzoate,NADH:oxygen oxidoreductase (3-hydroxylating) (EC 1.14.13.33), encoded by ACPL_2365. KEGG R01296.
- H(+) + NADH(2-) + benzene + dioxygen <=> cis-1,2-dihydrobenzene-1,2-diol + NAD(+) in the intracellular. benzene,NADH:oxygene 1,2-oxidoreductase (EC 1.14.12.3), encoded by ACPL_1873. KEGG R03543.
- 2 H(+) + 3-carboxy-cis,cis-muconate(3-) <=> 3,4-dihydroxybenzoate + dioxygen in the intracellular. Protocatechuate:oxygen 3,4-oxidoreductase (decyclizing) (EC 1.13.11.3), encoded by ACPL_2367 or ACPL_2368. KEGG R01631.
- CoA + acetoacetyl-CoA(4-) <=> 2 acetyl-CoA(4-) in the intracellular. Acetyl-CoA:acetyl-CoA C-acetyltransferase (EC 2.3.1.16, 2.3.1.9), encoded by ACPL_2501 or ACPL_5497 or ACPL_5738 or ACPL_7418 or ACPL_948. KEGG R00238.
- H(+) + 3-carboxy-cis,cis-muconate(3-) <=> 2-(carboxylatomethyl)-5-oxo-2,5-dihydro-2-furoate(2-) in the intracellular. 2-Carboxy-2,5-dihydro-5-oxofuran-2-acetate lyase (decyclizing) (EC 5.5.1.2), encoded by ACPL_2369. KEGG R03307.
- H(+) + 2-(carboxylatomethyl)-5-oxo-2,5-dihydro-2-furoate(2-) <=> CO(2) + 5-oxo-4,5-dihydro-2-furylacetate in the intracellular. 4-Carboxymuconolactone carboxy-lyase (EC 4.1.1.44), encoded by ACPL_2370 or ACPL_4034. KEGG R03470.
- H2O + 5-oxo-4,5-dihydro-2-furylacetate <=> H(+) + 3-oxoadipate in the intracellular. 4-carboxymethylbut-3-en-4-olide enol-lactonohydrolase (EC 3.1.1.24), encoded by ACPL_2370. KEGG R02991.
- 3-oxoadipate + succinyl-CoA(5-) <=> 3-oxoadipyl-CoA(5-) + succinate(2-) in the intracellular. Succinyl-CoA:3-oxoadipate CoA-transferase (EC 2.8.3.6), encoded by ACPL_2753 or ACPL_2754. KEGG R02990.
- (3E)-2-oxohex-3-enedioate <=> (3E)-2-oxohex-3-enedioate in the intracellular. R03966 (EC 5.3.2.-, 5.3.2.6), encoded by ACPL_4254. KEGG R03966.